One subsystem of EMBL GEMs Clostridioides difficile 630, a genome-scale metabolic model of Clostridioides difficile 630: 6 reactions and 6 genes.
The model file names no subsystems; reactions are grouped by the subsystem or pathway that their identifiers have in BiGG, VMH, KEGG or MetaCyc, so a group may be only a fragment of its pathway.

1. Formate-tetrahydrofolate ligase, EC 6.3.4.3
   ATP + Formate + 5,6,7,8-Tetrahydrofolate → 10-Formyltetrahydrofolate + ADP + Phosphate  (cytosol)
   Genes: YP_001087195.1

2. Methenyltetrahydrofolate cyclohydrolase, EC 3.5.4.9
   H2O + 5,10-Methenyltetrahydrofolate ⇌ 10-Formyltetrahydrofolate + H+  (cytosol)
   Genes: YP_001087196.1 or YP_001087197.2

3. Glycolaldehyde dehydrogenase, EC 1.2.1.21
   Glycolaldehyde + H2O + NAD+ → Glycolate + 2 H+ + NADH  (cytosol)
   Genes: YP_001088720.1

4. Methylenetetrahydrofolate dehydrogenase (NADP), EC 1.5.1.5
   5,10-Methylenetetrahydrofolate + NADP+ ⇌ 5,10-Methenyltetrahydrofolate + NADPH  (cytosol)
   Genes: YP_001087197.2

5. Tetrahydrofolate aminomethyltransferase, EC 2.1.2.10
   H2O + 5,10-Methenyltetrahydrofolate → 5-Formyltetrahydrofolate + H+  (cytosol)
   Genes: YP_001089347.1

6. 5 formethyltetrahydrofolate cyclo ligase, EC 6.3.3.2
   5-Formyltetrahydrofolate + ATP → ADP + 5,10-Methenyltetrahydrofolate + Phosphate  (cytosol)
   Genes: YP_001089976.1

Genes: YP_001089976.1, YP_001087195.1, YP_001088720.1, YP_001087196.1, YP_001087197.2, YP_001089347.1

Subsystem: Folate Metabolism